A KEGG organism pathway
Organism: Weissella tructae W-1 (Prokaryotes > Bacteria > Bacilli > Weissella)
Derived from the reference map by orthology, which does not show that the pathway is active here.
Only part of this genome's gene assignments is listed here.

[Reactions]
Nicotinate D-ribonucleotide <=> Deamino-NAD+. ATP + Nicotinate D-ribonucleotide <=> Diphosphate + Deamino-NAD+ (R03005, EC 2.7.7.18). Catalysed by nicotinate-nucleotide adenylyltransferase: KHQ32_05170.
Deamino-NAD+ => NAD+. ATP + Deamino-NAD+ + Ammonia <=> AMP + Diphosphate + NAD+ (R00189, EC 6.3.1.5). Catalysed by NAD+ synthase: nadE (KHQ32_05935).
Nicotinate D-ribonucleotide <=> Nicotinate. Nicotinate D-ribonucleotide + Diphosphate + ADP + Orthophosphate <=> Nicotinate + 5-Phospho-alpha-D-ribose 1-diphosphate + ATP + H2O + H+ (R01724, EC 6.3.4.21). Catalysed by nicotinate phosphoribosyltransferase: KHQ32_05940.
Nicotinate D-ribonucleotide => Nicotinate D-ribonucleoside. Nicotinate D-ribonucleotide + H2O <=> Nicotinate D-ribonucleoside + Orthophosphate (R03346, EC 3.1.3.5). Catalysed by 5'-nucleotidase: KHQ32_02135.
Nicotinate D-ribonucleoside <=> Nicotinate. Nicotinate D-ribonucleoside + Orthophosphate <=> Nicotinate + alpha-D-Ribose 1-phosphate + H+ (R02295, EC 2.4.2.1). Catalysed by purine-nucleoside phosphorylase: deoD (KHQ32_05435).
Nicotinamide D-ribonucleotide <=> NAD+. ATP + Nicotinamide D-ribonucleotide <=> Diphosphate + NAD+ (R00137, EC 2.7.7.18). Catalysed by nicotinate-nucleotide adenylyltransferase: KHQ32_05170.
NAD+ => NADP+. ATP + NAD+ <=> ADP + NADP+ (R00104, EC 2.7.1.23). Catalysed by NAD+ kinase: KHQ32_02415.
Nicotinamide D-ribonucleotide => Nicotinamide-beta-riboside. Nicotinamide D-ribonucleotide + H2O <=> Nicotinamide-beta-riboside + Orthophosphate (R02323, EC 3.1.3.5). Catalysed by 5'-nucleotidase: KHQ32_02135.
Nicotinamide-beta-riboside <=> Nicotinamide. Nicotinamide-beta-riboside + Orthophosphate <=> Nicotinamide + alpha-D-Ribose 1-phosphate (R02294, EC 2.4.2.1). Catalysed by purine-nucleoside phosphorylase: deoD.

Name of this pathway: Nicotinate and nicotinamide metabolism - Weissella tructae W-1
KEGG pathway wtr00760
Class: Metabolism > Metabolism of cofactors and vitamins
